A KEGG organism pathway
Organism: Limnohabitans sp. INBF002 (Prokaryotes > Bacteria > Betaproteobacteria > Limnohabitans)
Derived from the reference map by orthology, which does not show that the pathway is active here.
Only part of this genome's gene assignments is listed here.

Reaction sequence 1 (genes listed for only part of it)
Step 1: Acetyl-CoA => Pyruvate. Reaction R01196 or R10866.
Step 2: Pyruvate => Phosphoenolpyruvate. ATP + Pyruvate + H2O <=> AMP + Phosphoenolpyruvate + Orthophosphate (R00199, EC 2.7.9.2). Catalysed by pyruvate, water dikinase: ppsA (LINBF2_09400).
Step 3: Phosphoenolpyruvate => Oxaloacetate. Orthophosphate + Oxaloacetate <=> H2O + Phosphoenolpyruvate + CO2 (R00345, EC 4.1.1.31). Catalysed by phosphoenolpyruvate carboxylase: ppc (LINBF2_12230).
Step 4: Oxaloacetate => (S)-Malate. (S)-Malate + NAD+ <=> Oxaloacetate + NADH + H+ (R00342, EC 1.1.1.37). Catalysed by malate dehydrogenase: mdh (LINBF2_18390).
Step 5: (S)-Malate <=> Fumarate. Reaction R01082.
Step 6: Fumarate <=> Succinate. Quinone + Succinate <=> Hydroquinone + Fumarate (R02164, EC 1.3.5.1). Catalysed by succinate dehydrogenase flavoprotein subunit: sdhA (LINBF2_18430); succinate dehydrogenase iron-sulfur subunit: sdhB-1 (LINBF2_18440); succinate dehydrogenase cytochrome b subunit: sdhC (LINBF2_18410); succinate dehydrogenase membrane anchor subunit: sdhD (LINBF2_18420).
Step 7: Succinate => Succinyl-CoA. ATP + Succinate + CoA <=> ADP + Orthophosphate + Succinyl-CoA (R00405, EC 6.2.1.5). Catalysed by succinyl-CoA synthetase alpha subunit: sucD (LINBF2_25080); succinyl-CoA synthetase beta subunit: sucC (LINBF2_25090).
Step 8: Succinyl-CoA => 2-Oxoglutarate. Reaction R01197.
Step 9: 2-Oxoglutarate => Isocitrate. Isocitrate + NADP+ <=> 2-Oxoglutarate + CO2 + NADPH + H+ (R00267, EC 1.1.1.42). Catalysed by isocitrate dehydrogenase: icdA (LINBF2_13440), icd2 (LINBF2_15240).
Step 10: Isocitrate => cis-Aconitate. Isocitrate <=> cis-Aconitate + H2O (R01900, EC 4.2.1.3). Catalysed by aconitate hydratase 2 / 2-methylisocitrate dehydratase: acnB (LINBF2_18360).
Step 11: cis-Aconitate => Citrate. Citrate <=> cis-Aconitate + H2O (R01325, EC 4.2.1.3). Catalysed by aconitate hydratase 2 / 2-methylisocitrate dehydratase: acnB.
Step 12: Citrate => (3S)-Citryl-CoA. Reaction R01322.
Step 13: (3S)-Citryl-CoA => Oxaloacetate + Acetyl-CoA. Reaction R00354.

Further reactions
  Acetyl-CoA => Malonyl-CoA. ATP + Acetyl-CoA + HCO3- <=> ADP + Orthophosphate + Malonyl-CoA (R00742, EC 6.4.1.2). Catalysed by acetyl-CoA carboxylase, biotin carboxylase subunit: accC (LINBF2_04090); acetyl-CoA carboxylase carboxyl transferase subunit beta: accD (LINBF2_05140); acetyl-CoA carboxylase biotin carboxyl carrier protein: accB (LINBF2_04080).
  Acetoacetyl-CoA => Acetyl-CoA. 2 Acetyl-CoA <=> CoA + Acetoacetyl-CoA (R00238, EC 2.3.1.9). Catalysed by acetyl-CoA C-acetyltransferase: LINBF2_23090.
  10-Formyltetrahydrofolate => 5,10-Methenyltetrahydrofolate. 5,10-Methenyltetrahydrofolate + H2O <=> 10-Formyltetrahydrofolate + H+ (R01655, EC 3.5.4.9). Catalysed by methylenetetrahydrofolate dehydrogenase (NADP+) / methenyltetrahydrofolate cyclohydrolase: folD (LINBF2_11490).
  5,10-Methenyltetrahydrofolate => 5,10-Methylenetetrahydrofolate. 5,10-Methylenetetrahydrofolate + NADP+ <=> 5,10-Methenyltetrahydrofolate + NADPH (R01220, EC 1.5.1.5). Catalysed by methylenetetrahydrofolate dehydrogenase (NADP+) / methenyltetrahydrofolate cyclohydrolase: folD.
  5,10-Methylenetetrahydrofolate => 5-Methyltetrahydrofolate. 5-Methyltetrahydrofolate + NAD+ <=> 5,10-Methylenetetrahydrofolate + NADH + H+ (R07168, EC 1.5.1.54). Catalysed by methylenetetrahydrofolate reductase (NADH): metF (LINBF2_22870).
  Acetyl phosphate <=> Acetate. ATP + Acetate <=> ADP + Acetyl phosphate (R00315, EC 2.7.2.1). Catalysed by acetate kinase: ackA (LINBF2_04980).
  Acetate => Acetyl-CoA. ATP + Acetate + CoA <=> AMP + Diphosphate + Acetyl-CoA (R00235, EC 6.2.1.1). Catalysed by acetyl-CoA synthetase: acsA (LINBF2_05500).

Name of this pathway: Carbon fixation pathways in prokaryotes - Limnohabitans sp. INBF002
KEGG pathway limi00720
Class: Metabolism > Energy metabolism

Modules complete in this genome
  Phosphate acetyltransferase-acetate kinase pathway, acetyl-CoA => acetate (M00579)
